One subsystem of 1747.94 (emmamglass/Bacterial_Pathogens_GENRE_Database), a genome-scale metabolic model of Cutibacterium acnes: 3 reactions and 1 gene.
The model file names no subsystems; reactions are grouped by the subsystem or pathway that their identifiers have in BiGG, VMH, KEGG or MetaCyc, so a group may be only a fragment of its pathway.
Identifiers like cts:Ctha_1271 are KEGG genes, often of other species, which seem to stand in for this genome's matching genes.

- NADPH + H+ + Geranylgeranyl diphosphate <-> Dihydrogeranylgeranyl diphosphate + NADP in the cytosol. RXN-7658 (EC 1.3.1.-), encoded by cts:Ctha_1271.
- NADPH + H+ + Dihydrogeranylgeranyl diphosphate <-> NADP + Tetrahydrogeranylgeranyl diphosphate in the cytosol. RXN-7659 (EC 1.3.1.-), encoded by cts:Ctha_1271.
- Tetrahydrogeranylgeranyl diphosphate + NADPH + H+ <-> Phytyl diphosphate + NADP in the cytosol. RXN-7660 (EC 1.3.1.-), encoded by cts:Ctha_1271.

Subsystem: phytyl diphosphate biosynthesis